Phosphatidylcholine Biosynthesis PC(18:1(9Z)/20:0) (SMP0070169, PW071185)

Organism: Mus musculus
Category: Metabolite Pathway / Metabolic
Propagated by homology from PW015302

Description
Phosphatidylcholines (PC) are a class of phospholipids that incorporate a phosphocholine headgroup into a diacylglycerol backbone. They are the most abundant phospholipid in eukaryotic cell membranes and has both structural and signalling roles. In eukaryotes, there exist two phosphatidylcholine biosynthesis pathways: the Kennedy pathway and the methylation pathway. The Kennedy pathway begins with the direct phosphorylation of free choline into phosphocholine followed by conversion into CDP-choline and subsequently phosphatidylcholine. It is the major synthesis route in animals. The methylation pathway involves the 3 successive methylations of phosphatidylethanolamine to form phosphatidylcholine. The first reaction of the Kennedy pathway involves the cytosol-localized enzyme choline/ethanolamine kinase catalyzing the conversion of choline into phosphocholine. Second, choline-phosphate cytidylyltransferase, localized to the endoplasmic reticulum membrane, catalyzes the conversion of phosphocholine to CDP-choline. Last, choline/ethanolaminephosphotransferase catalyzes phosphatidylcholine biosynthesis from CDP-choline. It requires either magnesium or manganese ions as cofactors. A parallel Kennedy pathway forms phosphatidylethanolamine from ethanolamine - the only difference being a different enzyme, ethanolamine-phosphate cytidylyltransferase, catalyzing the second step. Phosphatidylethanolamine is also synthesized from phosphatidylserine in the mitochondrial membrane by phosphatidylserine decarboxylase. Phosphatidylethanolamine funnels into the methylation pathway in which phosphatidylethanolamine N-methyltransferase (PEMT) then catalyzes three sequential N-methylation steps to convert phosphatidylethanolamine to phosphatidylcholine. PEMT uses S-adenosyl-L-methionine as a methyl donor.

Reactions and transport
1. PS(18:1(9Z)/20:0) => PE(18:1(9Z)/20:0) + Carbon dioxide; catalyst: Phosphatidylserine decarboxylase proenzyme, mitochondrial (Pisd)
2. Transport: PE(18:1(9Z)/20:0) [Endoplasmic Reticulum Membrane] => PE(18:1(9Z)/20:0) [Mitochondrial membrane]
3. Transport: PE(18:1(9Z)/20:0) [Mitochondrial Inner Membrane] => PE(18:1(9Z)/20:0) [Mitochondrial membrane]
4. PE(18:1(9Z)/20:0) + S-Adenosylmethionine => S-Adenosylhomocysteine + PE-NMe(18:1(9Z)/20:0); catalyst: Phosphatidylethanolamine N-methyltransferase (Pemt)
5. PE-NMe(18:1(9Z)/20:0) + S-Adenosylmethionine => PE-NMe2(18:1(9Z)/20:0) + S-Adenosylhomocysteine; catalyst: Phosphatidylethanolamine N-methyltransferase (Pemt); EC 2.1.1.71
6. PE-NMe2(18:1(9Z)/20:0) + S-Adenosylmethionine => PC(18:1(9Z)/20:0) + S-Adenosylhomocysteine; catalyst: Phosphatidylethanolamine N-methyltransferase (Pemt); EC 2.1.1.71
7. Transport: PC(18:1(9Z)/20:0) [Endoplasmic Reticulum Membrane] => PC(18:1(9Z)/20:0) [Mitochondrial membrane]
8. Ethanolamine + Adenosine triphosphate => Adenosine diphosphate + Hydrogen Ion + O-Phosphoethanolamine; catalyst: Choline kinase alpha (Chka); EC 2.7.1.82
9. Cytidine triphosphate + O-Phosphoethanolamine => CDP-Ethanolamine + Pyrophosphate; catalyst: Ethanolamine-phosphate cytidylyltransferase (Pcyt2); EC 2.7.7.14
10. CDP-Ethanolamine + DG(18:1(9Z)/20:0/0:0) => Cytidine monophosphate + PE(18:1(9Z)/20:0); catalyst: Choline/ethanolaminephosphotransferase 1 (Cept1)
11. Choline + Adenosine triphosphate => Adenosine diphosphate + Phosphorylcholine; catalyst: Choline kinase alpha (Chka)
12. Cytidine triphosphate + Phosphorylcholine => CDP-Choline + Pyrophosphate; catalyst: Choline-phosphate cytidylyltransferase A (Pcyt1a); EC 2.7.7.15
13. DG(18:1(9Z)/20:0/0:0) + CDP-Choline => Cytidine monophosphate + PC(18:1(9Z)/20:0) + Hydrogen Ion; catalyst: Choline/ethanolaminephosphotransferase 1 (Cept1)

Proteins
Choline-phosphate cytidylyltransferase A (Pcyt1a, P49586); Ethanolamine-phosphate cytidylyltransferase (Pcyt2, Q922E4); Choline kinase alpha (Chka, O54804); Choline/ethanolaminephosphotransferase 1 (Cept1, Q8BGS7); Phosphatidylethanolamine N-methyltransferase (Pemt, Q61907); Phosphatidylserine decarboxylase proenzyme, mitochondrial (Pisd, Q8BSF4)

Metabolites
Adenosine diphosphate; Adenosine triphosphate; CDP-Choline; CDP-Ethanolamine; Carbon dioxide; Choline; Cytidine monophosphate; Cytidine triphosphate; DG(18:1(9Z)/20:0/0:0); Ethanolamine; Hydrogen Ion; O-Phosphoethanolamine; PC(18:1(9Z)/20:0); PE(18:1(9Z)/20:0); PE-NMe(18:1(9Z)/20:0); PE-NMe2(18:1(9Z)/20:0); PS(18:1(9Z)/20:0); Phosphorylcholine; Pyrophosphate; S-Adenosylhomocysteine; S-Adenosylmethionine

References
PMID 15489334, PMID 21183079, PMID 19468303, PMID 15161093, PMID 12693553